One subsystem of 65058.66 (emmamglass/PATHGENN), a genome-scale metabolic model of Corynebacterium ulcerans: 4 reactions and 6 genes.
The model file names no subsystems; reactions are grouped by the subsystem or pathway that their identifiers have in BiGG, VMH, KEGG or MetaCyc, so a group may be only a fragment of its pathway.
Identifiers like cdi:DIP1002 are KEGG genes, often of other species, which seem to stand in for this genome's matching genes.

1. 2-Oxoadipate Dehydrogenase Complex, EC 1.2.4.2, 1.8.1.4, 2.3.1.61
   2-Oxoadipate + NAD + CoA <=> Glutaryl-CoA + NADH + CO2  (cytosol)
   Genes: cdi:DIP1002

2. Indole Acetamide Hydrolase, EC 3.5.1.4
   Indole-3-acetamide + H2O => Indoleacetate + NH3  (cytosol)
   Genes: vei:Veis_0353 or lagg:B0E33_10030 or cmd:B841_12100

3. Hydorogen-peroxide:hydrogen-peroxide oxidoreductase, EC 1.11.1.21, 1.11.1.6
   2 3-Hydroxyanthranilate + 4 O2 => 2 O2- + Cinnavalininate + 2 H2O2 + 2 H+  (cytosol)
   Genes: cul:CULC22_00223

4. 2-Aminomuconate Aminohydrolase, EC 3.5.99.5
   o-Aminomuconate + H2O => 4-Oxalocrotonate + NH3  (cytosol)
   Genes: sufl:FIL70_14010

Subsystem: Tryptophan metabolism